One subsystem of Path2Models BMID000000140614, a genome-scale metabolic model of Lactobacillus brevis (strain ATCC 367 / JCM 1170): 16 reactions and 9 genes.
The model assigns no subsystems; reactions are grouped by the KEGG pathway of their KEGG reaction, so a group may be only a fragment of its pathway. Arrows are two-way because the pipeline did not curate directions.

- H2O + fumarate(2-) <-> (S)-malate in the intracellular. (S)-malate hydro-lyase (fumarate-forming) (EC 4.2.1.2), encoded by LVIS_0714 or MetaCyc_GJ8S_714_MONOMER.
- H(+) + NADH(2-) + oxaloacetate <-> NAD(+) + (S)-malate in the intracellular. (S)-malate:NAD+ oxidoreductase (EC 1.1.1.299, 1.1.1.37, 1.1.1.38), encoded by MetaCyc_GJ8S_514_MONOMER.
- H(+) + NADH(2-) + Enzyme N6-(lipoyl)lysine <-> dihydrolipoylprotein + NAD(+) in the intracellular. enzyme N6-(dihydrolipoyl)lysine:NAD+ oxidoreductase (EC 1.8.1.4), encoded by LVIS_1407 or LVIS_1408 or LVIS_1409 or LVIS_1410.
- dihydrolipoylprotein + acetyl-CoA(4-) <-> CoA + [Dihydrolipoyllysine-residue acetyltransferase] S-acetyldihydrolipoyllysine in the intracellular. acetyl-CoA:enzyme N6-(dihydrolipoyl)lysine S-acetyltransferase (EC 2.3.1.12), encoded by LVIS_1408 or LVIS_1407 or LVIS_1409 or LVIS_1410.
- H(+) + [Dihydrolipoyllysine-residue acetyltransferase] S-acetyldihydrolipoyllysine + Thiamine diphosphate <-> 2-Hydroxyethyl-ThPP + Enzyme N6-(lipoyl)lysine in the intracellular. R03270 (EC 1.2.4.1), encoded by LVIS_1409 or LVIS_1410 or LVIS_1407 or LVIS_1408.
- H(+) + H(+) + pyruvate + Thiamine diphosphate <-> CO(2) + 2-Hydroxyethyl-ThPP in the intracellular. pyruvate:thiamin diphosphate acetaldehydetransferase (decarboxylating) (EC 1.2.4.1, 2.2.1.6, 4.1.1.1), encoded by LVIS_1409 or LVIS_1410 or LVIS_0491 or LVIS_1407 or LVIS_1408.
- H(+) + CO(2) + reduced ferredoxin + acetyl-CoA(4-) <-> CoA + oxidized ferredoxin + pyruvate in the intracellular. pyruvate:ferredoxin 2-oxidoreductase (CoA-acetylating) (EC 1.2.7.-, 1.2.7.1), encoded by LVIS_1407 or LVIS_1408 or LVIS_1409 or LVIS_1410.
- 2 H(+) + CO(2) + 2 reduced ferredoxin + succinyl-CoA(5-) <-> CoA + 2 oxidized ferredoxin + 2-oxoglutarate in the intracellular. 2-oxoglutarate:ferredoxin oxidoreductase (decarboxylating) (EC 1.2.7.3), encoded by LVIS_1407.
- 2 H(+) + 2-oxoglutarate + Thiamine diphosphate <-> CO(2) + 3-Carboxy-1-hydroxypropyl-ThPP in the intracellular. R00621 (EC 1.2.4.2), encoded by LVIS_1407.
- [Dihydrolipoyllysine-residue succinyltransferase] S-succinyldihydrolipoyllysine + Thiamine diphosphate <-> 3-Carboxy-1-hydroxypropyl-ThPP + Enzyme N6-(lipoyl)lysine in the intracellular. R03316 (EC 1.2.4.2), encoded by LVIS_1407.
- H(+) + oxalatosuccinate(3-) <-> CO(2) + 2-oxoglutarate in the intracellular. oxalosuccinate carboxy-lyase (2-oxoglutarate-forming) (EC 1.1.1.41, 1.1.1.42, 4.1.1.-), no gene assigned.
- H(+) + oxaloacetate + GTP <-> CO(2) + GDP(2-) + phosphoenolpyruvate in the intracellular. GTP:oxaloacetate carboxy-lyase (adding GTP;phosphoenolpyruvate-forming) (EC 4.1.1.32), encoded by MetaCyc_GJ8S_1915_MONOMER.
- CO(2) + ADP + phosphoenolpyruvate <-> ATP + oxaloacetate in the intracellular. ATP:oxaloacetate carboxy-lyase (transphosphorylating;phosphoenolpyruvate-forming) (EC 4.1.1.49), encoded by MetaCyc_GJ8S_1915_MONOMER.
- H2O + acetyl-CoA(4-) + oxaloacetate <-> H(+) + CoA + citrate in the intracellular. acetyl-CoA:oxaloacetate C-acetyltransferase (thioester-hydrolysing) (EC 2.3.3.1, 2.3.3.3, 4.1.3.7), no gene assigned.
- H2O + cis-aconitate(3-) <-> citrate in the intracellular. citrate hydro-lyase (cis-aconitate-forming) (EC 4.2.1.3, 4.2.1.4), no gene assigned.
- dihydrolipoylprotein + succinyl-CoA(5-) <-> CoA + [Dihydrolipoyllysine-residue succinyltransferase] S-succinyldihydrolipoyllysine in the intracellular. succinyl-CoA:enzyme N6-(dihydrolipoyl)lysine S-succinyltransferase (EC 2.3.1.61), encoded by LVIS_1407.

Genes: LVIS_1409, LVIS_1410, LVIS_0491, LVIS_1407, LVIS_1408, LVIS_0714, MetaCyc_GJ8S_714_MONOMER, MetaCyc_GJ8S_514_MONOMER, MetaCyc_GJ8S_1915_MONOMER

Subsystem: Citrate cycle (TCA cycle)